Murein Recycling in Methanospirillum hungatei
Subsystem of Methanospirillum_hungatei_JF-1 (thepanlab/ProStoichiometric), a genome-scale metabolic model of Methanospirillum hungatei. It holds 5 reactions and 3 genes.
The model file names no subsystems; reactions are grouped by the subsystem or pathway that their identifiers have in BiGG, VMH, KEGG or MetaCyc, so a group may be only a fragment of its pathway.

- L-alanine-D-glutamate-meso-2,6-diaminoheptanedioate-D-alanine + H2O -> L-alanine-D-glutamate-meso-2,6-diaminoheptanedioate + D-Alanine in the periplasm. Tetrapeptide L,D-carboxypeptidase (periplasm), no gene assigned.
- L-alanine-D-glutamate-meso-2,6-diaminoheptanedioate [periplasm] + ATP [cytosol] + H2O [cytosol] -> L-alanine-D-glutamate-meso-2,6-diaminoheptanedioate [cytosol] + ADP [cytosol] + H+ [cytosol] + Phosphate [cytosol]. Tripeptide (LalaDgluMdap) transport via ABC system (periplasm), encoded by WP_011447262.1 or (WP_011447261.1 and WP_011447280.1).
- L-alanine-D-glutamate-meso-2,6-diaminoheptanedioate + ATP + UDP-N-acetylmuramate -> ADP + H+ + Phosphate + UDP-N-acetylmuramoyl-L-alanyl-D-gamma-glutamyl-meso-2,6-diaminopimelate in the cytosol. UDP-N-acetylmuramate:L-alanyl-gamma-D-glutamyl-meso-diaminopimelate ligase, no gene assigned.
- L-alanine-D-glutamate-meso-2,6-diaminoheptanedioate-D-alanine [periplasm] + ATP [cytosol] + H2O [cytosol] -> L-alanine-D-glutamate-meso-2,6-diaminoheptanedioate-D-alanine [cytosol] + ADP [cytosol] + H+ [cytosol] + Phosphate [cytosol]. Tetrapeptide (LalaDgluMdapDala) transport via ABC system (periplasm), encoded by WP_011447262.1 or (WP_011447261.1 and WP_011447280.1).
- L-alanine-D-glutamate-meso-2,6-diaminoheptanedioate-D-alanine + H2O -> L-alanine-D-glutamate-meso-2,6-diaminoheptanedioate + D-Alanine in the cytosol. Tetrapeptide L,D-carboxypeptidase, no gene assigned.